AGORA2 Acinetobacter baumannii NIPH 201: Pentose and glucuronate interconversions
Organism: Acinetobacter baumannii NIPH 201
4 reactions and 7 genes.

1. 2,5-dioxopentanoate:NADP+ 5-oxidoreductase, EC 1.2.1.3, 1.2.1.26
   2,5-Dioxopentanoate + H2O + NADP+ <=> 2-Oxoglutarate + 2 H+ + NADPH  (cytosol)
   Genes: F922_RS12850 or F922_RS17230 or F922_RS15730 or F922_RS13150
   MetaNetX MNXR5727

2. arabinose-5-phosphate isomerase, EC 5.3.1.13
   D-ribulose 5-phosphate(2-) <=> D-Arabinose 5-phosphate  (cytosol)
   Genes: F922_RS16495
   MetaNetX MNXR300

3. L-ribulose-5-phosphate 3-epimerase, EC 5.1.3.22, 5.-.-.-
   L-Ribulose 5-phosphate <=> L-Xylulose 5-phosphate  (cytosol)
   Genes: 1217630.3.3040_38.peg
   MetaNetX MNXR5347

4. D-Xylonate hydro-lyase, EC 4.2.1.82
   D-Xylonate => 2-Dehydro-3-deoxy-D-xylonate + H2O  (cytosol)
   Genes: F922_RS13155
   MetaNetX MNXR8578

Genes: F922_RS12850, F922_RS17230, F922_RS15730, F922_RS13150, F922_RS16495, 1217630.3.3040_38.peg, F922_RS13155